One subsystem of modelGb7_bin9 (Angione-Lab/XTREAM-WP2-metabolic-modelling), a genome-scale metabolic model of an organism or community that the file does not name: 3 reactions and 7 genes.
The model file names no subsystems; reactions are grouped by the subsystem or pathway that their identifiers have in BiGG, VMH, KEGG or MetaCyc, so a group may be only a fragment of its pathway.

reaction | equation | compartment | EC | gene rule | PMID
Amidase | Acetamide + H2O -> Acetate + Ammonium | cytosol | 3.5.1.4 | NODE_4826_length_10394_cov_50_386014 | -
Choline dehydrogenase | Choline + NAD+ -> Betaine aldehyde + H+ + NADH | cytosol | 1.1.1.1 | NODE_1282_length_19341_cov_44_741782 or NODE_20558_length_4886_cov_44_333264 or NODE_26898_length_4202_cov_50_735471 or NODE_933_length_22363_cov_42_133405 | -
G glutamyltransferase | L-Alanine + Reduced glutathione -> Cys Gly + 5 L Glutamyl L alanine | cytosol | 2.3.2.2 | NODE_22152_length_4677_cov_41_389225 or NODE_67186_length_2436_cov_53_499790 | -

Subsystem: Other Amino Acid Metabolism